One subsystem of 61171.3 (emmamglass/ProbioticsAndWomensHealth), a genome-scale metabolic model of Holdemania filiformis: 10 reactions and 4 genes.
The model file names no subsystems; reactions are grouped by the subsystem or pathway that their identifiers have in BiGG, VMH, KEGG or MetaCyc, so a group may be only a fragment of its pathway.
The model names genes by KEGG entries, such as bop:AXW83_24190. These are probably homologs, not this organism's own genes.

1. 4-carboxymethylenebut-2-en-4-olide lactonohydrolase, EC 3.1.1.45
   trans-4-Carboxymethylenebut-2-en-4-olide + H2O <-> Maleylacetate + H+  (cytosol)
   Genes: bop:AXW83_24190

2. 4-Carboxymethylenebut-2-en-4-olide lactonohydrolase, EC 3.1.1.45
   4-Carboxymethylenebut-2-en-4-olide + H2O <-> H+ + Maleylacetate  (cytosol)
   Genes: bop:AXW83_24190

3. 4-carboxymethylenebut-2-en-4-olide lactonohydrolase, EC 3.1.1.45
   2,5-Dichloro-carboxymethylenebut-2-en-4-olide + H2O -> 2,5-Dichloro-4-oxohex-2-enedioate + H+  (cytosol)
   Genes: bop:AXW83_24190

4. 2,3,5-trichlorodienelactone lactonohydrolase, EC 3.1.1.45
   2,3,5-Trichlorodienelactone + H2O -> 2,3,5-Trichloromaleylacetate + H+  (cytosol)
   Genes: bop:AXW83_24190

5. Protoanemonin lactonohydrolase, EC 3.1.1.45
   Protoanemonin + H2O <-> cis-Acetylacrylate + H+  (cytosol)
   Genes: bop:AXW83_24190

6. 1,3,4,6-Tetrachloro-1,4-cyclohexadiene chlorohydrolase, EC 3.8.1.5
   1,3,4,6-Tetrachloro-1,4-cyclohexadiene + H2O <-> H+ + Cl- + 2,4,5-Trichloro-2,5-cyclohexadiene-1-ol  (cytosol)
   Genes: dia:Dtpsy_1592 or capr:EQM14_03060

7. LINB2-RXN, EC 3.8.1.5
   2,4,5-Trichloro-2,5-cyclohexadiene-1-ol + H2O <-> Cl- + 2,5-Dichloro-2,5-cyclohexadiene-1,4-diol + H+  (cytosol)
   Genes: dia:Dtpsy_1592 or capr:EQM14_03060

8. beta-hexachlorocyclohexane halidohydrolase, EC 3.8.1.5
   beta-BHC + H2O <-> beta-2,3,4,5,6-Pentachlorocyclohexanol + H+ + Cl-  (cytosol)
   Genes: dia:Dtpsy_1592 or capr:EQM14_03060

9. beta-2,3,4,5,6-Pentachlorocyclohexanol halidohydrolase, EC 3.8.1.5
   H2O + beta-2,3,4,5,6-Pentachlorocyclohexanol <-> beta-2,3,5,6-Tetrachloro-1,4-cyclohexanediol + H+ + Cl-  (cytosol)
   Genes: dia:Dtpsy_1592 or capr:EQM14_03060

10. Chloroacetic acid halidohydrolase, EC 3.8.1.2, 3.8.1.3
   H2O + Chloroacetic acid <-> H+ + Cl- + Glycolate  (cytosol)
   Genes: ofo:BRW83_1731

Subsystem: Chlorocyclohexane and chlorobenzene degradation